Path2Models BMID000000142112: Phosphonate and phosphinate metabolism
Organism: Geitlerinema sp. PCC 7407
1 reaction and 1 gene.
The model assigns no subsystems; reactions are grouped by the KEGG pathway of their KEGG reaction, so a group may be only a fragment of its pathway. Arrows are two-way because the pipeline did not curate directions.

1. acetyl-CoA:demethylphosphinothricin N-acetyltransferase, EC 2.3.1.-
   H(+) + CoA + N-acetyl demethylphosphinothricin <-> acetyl-CoA(4-) + demethyl-phosphinothricin  (intracellular)
   Genes: GEI7407_2337